One subsystem of AGORA2 Escherichia coli 1 2741, a genome-scale metabolic model of Escherichia coli 1 2741, version 2.01: 4 reactions and 14 genes.

reaction | equation | compartment | EC | gene rule | PMID
Retinol Dehydrogenase (All-Trans) | Nicotinamide adenine dinucleotide + All-trans-Retinol <=> proton + Nicotinamide adenine dinucleotide - reduced + All-trans-Retinal | cytosol | 1.1.1.1, 1.1.1.105 | EC12741_RS19600 or EC12741_RS09660 or EC12741_RS21980 or EC12741_RS05285 or EC12741_RS23155 or WP_001361150.1 or WP_000737371.1 or WP_000645201.1 or WP_001058802.1 or WP_032193918.1 | -
Retinol Isomerase (11-Cis) | All-trans-Retinol <=> 11-cis-retinol | cytosol | 5.2.1.7 | WP_001216325.1 | -
Long-Chain-Alcohol O-Fatty-Acyltransferase | Palmitoyl-CoA (n-C16:0CoA) + 11-cis-retinol <=> 11-Cis-Retinyl-Palmitate + Coenzyme A | cytosol | 2.3.1.75, 2.3.1.76, 2.3.1.135 | WP_000086716.1 or WP_000583008.1 or EC12741_RS16910 | -
Acyl-CoA:retinol O-acyltransferase | Acyl coenzyme A + All-trans-Retinol <=> Retinyl Ester + Coenzyme A + proton | cytosol | - | EC12741_RS16910 or WP_000583008.1 or WP_000086716.1 | -

Genes: WP_000086716.1, WP_000583008.1, EC12741_RS16910, EC12741_RS19600, EC12741_RS09660, EC12741_RS21980, EC12741_RS05285, EC12741_RS23155, WP_001361150.1, WP_000737371.1, WP_000645201.1, WP_001058802.1, WP_032193918.1, WP_001216325.1

Subsystem: Vitamin A metabolism